Reactions with no subsystem in Acinetobacter baumannii ABNIH14
Subsystem of AGORA2 Acinetobacter baumannii ABNIH14, a genome-scale metabolic model of Acinetobacter baumannii ABNIH14, version 2.01. It holds 19 reactions and 6 genes.

1. ATP synthase (four protons for one ATP), periplasmatic
   ADP [cytosol] + 4 H+ [periplasm] + phosphate [cytosol] -> ATP [cytosol] + H2O [cytosol] + 3 H+ [cytosol]

2. cytochrome oxidase bd (ubiquinol-8: 2 protons), periplasmatic
   2 H+ [cytosol] + 0.5 O2 [cytosol] + Ubiquinol-8 [cytosol] -> H2O [cytosol] + 2 H+ [periplasm] + Ubiquinone-8 [cytosol]

3. FMNH2-dependent monooxygenase, EC 1.14.14.5
   Reduced FMN + Isethionic acid + O2 -> FMN + glycolaldehyde + H2O + H+ + Sulfite  (cytosol)
   Genes: ABNIH14_RS30025

4. FMNH2-dependent monooxygenase (methanesulfonate), EC 1.14.14.34, 1.14.14.5, 1.14.14.
   Reduced FMN + methanesulfonate + O2 -> formaldehyde + FMN + H2O + H+ + Sulfite  (cytosol)
   Genes: ABNIH14_RS30025

5. FMNH2-dependent monooxygenase (ethanesulfonate)
   ethanesulfonate + Reduced FMN + O2 -> Acetaldehyde + FMN + H2O + H+ + Sulfite  (cytosol)
   Genes: ABNIH14_RS30025

6. FMNH2-dependent monooxygenase (butanesulfonate), EC 1.14.14.5
   butanesulfonate + Reduced FMN + O2 -> Butanal + FMN + H2O + H+ + Sulfite  (cytosol)
   Genes: ABNIH14_RS30025

7. FMN-dependent monooxygenase (hexanesulfonate)
   Reduced FMN + hexanesulfonate + O2 -> FMN + H2O + H+ + hexanal + Sulfite  (cytosol)
   Genes: ABNIH14_RS30025

8. FMNH2-dependent monooxygenase (sulfoacetate)
   Reduced FMN + O2 + sulfoacetate -> FMN + glyoxylate + H2O + H+ + Sulfite  (cytosol)
   Genes: ABNIH14_RS30025

9. ferredoxin oxidoreductase, EC 1.18.1.2
   Reduced ferredoxin + NADP+ <-> Oxidized ferredoxin + H+ + NADPH  (cytosol)
   Genes: ABNIH14_RS25660 or ABNIH14_RS22185

10. hydrogenase (ubiquinone-8: 2 protons), periplasmatic
   Hydrogen [cytosol] + 2 H+ [cytosol] + Ubiquinone-8 [cytosol] -> 2 H+ [periplasm] + Ubiquinol-8 [cytosol]

11. NADH dehydrogenase (ubiquinone-8 ), EC 1.6.5.3
   H+ + NADH + Ubiquinone-8 -> NAD+ + Ubiquinol-8  (cytosol)
   Genes: ABNIH14_RS20840

12. NADH dehydrogenase (ubiquinone-8 & 3.5 protons), periplasmatic
   4.5 H+ [cytosol] + NADH [cytosol] + Ubiquinone-8 [cytosol] -> 3.5 H+ [periplasm] + NAD+ [cytosol] + Ubiquinol-8 [cytosol]

13. NADH dehydrogenase (demethylmenaquinone-8 & 0 protons), EC 1.6.5.3
   2-Demethylmenaquinone 8 + H+ + NADH -> 2-Demethylmenaquinol 8 + NAD+  (cytosol)
   Genes: ABNIH14_RS20840

14. nitrite Reductase (NADH), EC 1.7.1.15
   5 H+ + 3 NADH + Nitrite -> 2 H2O + 3 NAD+ + Ammonium  (cytosol)
   Genes: 1094478.3.2539_49.peg or 1094478.3.2540_49.peg

15. Nitrite reductase (NADP), EC 1.7.1.4
   5 H+ + 3 NADPH + Nitrite -> 2 H2O + 3 NADP+ + Ammonium  (cytosol)
   Genes: 1094478.3.2539_49.peg or 1094478.3.2540_49.peg

16. Cytochrome oxidase, proton pump (Menaquinol), periplasmatic
   4 H+ [cytosol] + Menaquinol 8 [cytosol] + 0.5 O2 [cytosol] -> H2O [cytosol] + 4 H+ [periplasm] + Menaquinone 8 [cytosol]

17. NADH dehydrogenase (menaquinone-8 & 0 protons), EC 1.6.5.3
   H+ + Menaquinone 8 + NADH -> Menaquinol 8 + NAD+  (cytosol)
   Genes: ABNIH14_RS20840

18. cytochrome oxidase bd (menaquinol-8: 2 protons), periplasmatic
   2 H+ [cytosol] + Menaquinol 8 [cytosol] + 0.5 O2 [cytosol] -> H2O [cytosol] + 2 H+ [periplasm] + Menaquinone 8 [cytosol]

19. bio1
   0.0030965 10-Formyltetrahydrofolate + 0.0030965 2-Demethylmenaquinone 8 + 0.0030965 5-Methyltetrahydrofolate + 0.0030965 acyl carrier protein + 0.025011 Peptidoglycan polymer (n subunits) + 0.0030965 Adenosylcobalamin + 0.42793 L-alanine + 0.0030965 S-Adenosyl-L-methionine + 0.2467 L-arginine + 0.20083 L-asparagine + 0.20083 L-aspartate + 40.1102 ATP + 0.0030965 calcium(2+) + 0.0030965 Chloride + 0.010648 cardiolipin (tetraoctadecanoyl, n-C18:0) + 0.010648 cardiolipin (14-methyl-hexadecanoyl, anteiso-C17) + 0.010648 cardiolipin (15-methyl-hexadecanoyl, iso-C17) + 0.0030965 CoA + 0.0030965 Co2+ + 0.025011 core oligosaccharide lipid A + 0.084104 CTP + 0.0030965 Cu2+ + 0.076147 L-cysteine + 0.019419 dATP + 0.012626 dCTP + 0.012626 dGTP + DNA replication + 0.02504 dTDP-L-rhamnose + 0.019419 dTTP + 0.0030965 FAD + 0.0030965 Fe2+ + 0.0030965 Fe3+ + 0.21909 L-glutamine + 0.21909 L-glutamate + 0.50987 Glycine + 0.0030965 Reduced glutathione + 0.13541 GTP + 35.5403 H2O + 0.079264 L-histidine + 0.2418 L-isoleucine + 0.0030965 potassium + 0.02504 KDO(2)-lipid IV(A) with laurate + 0.37539 L-leucine + 0.28544 L-lysine + 0.1278 L-methionine + 0.0030965 magnesium + 0.0030965 Mn2+ + 0.0030965 Menaquinone 8 + 0.0030965 NAD+ + 0.0030965 NADP+ + 0.010648 phosphatidylethanolamine (dioctadecanoyl, n-C18:0) + 0.010648 Phosphatidylethanolamine (14-methyl-hexadecanoyl, anteiso-C17) + 0.010648 Phosphatidylethanolamine (15-methyl-hexadecanoyl, iso-C17) + 0.010648 Phosphatidylglycerol (dioctadecanoyl, n-C18:0) + 0.010648 Phosphatidylglycerol (14-methyl-hexadecanoyl, anteiso-C17) + 0.010648 Phosphatidylglycerol (15-methyl-hexadecanoyl, iso-C17) + 0.15452 L-phenylalanine + 0.0030965 Protoheme + 0.18435 L-proline + Protein biosynthesis + 0.0030965 Putrescine + 0.0030965 Pyridoxal 5-phosphate + 0.0030965 Ubiquinone-8 + 0.0030965 Riboflavin + RNA transcription + 0.17946 L-serine + 0.0030965 Siroheme + 0.0030965 sulfate + 0.0030965 Spermidine + 0.0030965 5,6,7,8-Tetrahydrofolate + 0.0030965 Thiamine diphosphate + 0.21107 L-threonine + 0.047202 L-tryptophan + 0.12068 L-tyrosine + 0.025011 Undecaprenyl diphosphate + 0.090832 UTP + 0.35223 L-valine + 0.0030965 Zinc -> 0.025011 Peptidoglycan polymer (n-1 subunits) + 40 ADP + 0.0030965 apoprotein + Produced biomass + 0.0030965 Cobinamide + 0.0030965 5,6-Dimethylbenzimidazole + 40 H+ + 39.9969 phosphate + 0.48461 Diphosphate  (cytosol)

Genes: ABNIH14_RS30025, ABNIH14_RS25660, ABNIH14_RS22185, ABNIH14_RS20840, 1094478.3.2539_49.peg, 1094478.3.2540_49.peg